# Viral life cycle - HIV-1 - Novosphingobium sp. EMRT-2
KEGG pathway nor03250
Organism: Novosphingobium sp. EMRT-2 (Prokaryotes > Bacteria > Alphaproteobacteria > Novosphingobium)
Projected from a reference pathway through KEGG orthologs, so not all of it need apply to this organism.
Class: Genetic Information Processing > Information processing in viruses

Genes
- FA702_09620: peptidylprolyl isomerase [K03767; EC 5.2.1.8]
